AGORA2 Salmonella enterica subsp enterica serovar Enteritidis str 639016 6: Terpenoid backbone biosynthesis
Organism: Salmonella enterica subsp enterica serovar Enteritidis str 639016 6
15 reactions and 9 genes.

- Glyceraldehyde 3-phosphate + H+ + Pyruvate => CO2 + 1-deoxy-D-xylulose 5-phosphate in the cytosol. 1-deoxy-D-xylulose 5-phosphate synthase (EC 4.1.3.37), encoded by 887065.3.4475.peg.
- 1-deoxy-D-xylulose 5-phosphate + H+ + NADPH <=> 2-C-methyl-D-erythritol 4-phosphate + NADP+ in the cytosol. 1-deoxy-D-xylulose reductoisomerase, reversible (EC 1.1.1.267), encoded by SEEE0166_RS34935.
- 2-C-methyl-D-erythritol 4-phosphate + CTP + H+ => 4-(cytidine 5-diphospho)-2-C-methyl-D-erythritol + Diphosphate in the cytosol. 2-C-methyl-D-erythritol 4-phosphate cytidylyltransferase (EC 2.7.7.60), encoded by SEEE0166_RS35595.
- 4-(cytidine 5-diphospho)-2-C-methyl-D-erythritol + ATP => 2-phospho-4-(cytidine 5-diphospho)-2-C-methyl-D-erythritol + ADP + H+ in the cytosol. 4-(cytidine 5-diphospho)-2-C-methyl-D-erythritol kinase (EC 2.7.1.148), encoded by SEEE0166_RS33020.
- 2-phospho-4-(cytidine 5-diphospho)-2-C-methyl-D-erythritol => 2-C-methyl-D-erythritol 2,4-cyclodiphosphate + CMP in the cytosol. 2-C-methyl-D-erythritol 2,4-cyclodiphosphate synthase (EC 4.6.1.12), encoded by SEEE0166_RS35590.
- 2-C-methyl-D-erythritol 2,4-cyclodiphosphate + NADH => 1-hydroxy-2-methyl-2-(E)-butenyl 4-diphosphate + H2O + NAD+ in the cytosol. 2C-methyl-D-erythritol 2,4 cyclodiphosphate dehydratase (EC 1.17.7.1), encoded by SEEE0166_RS26355.
- 1-hydroxy-2-methyl-2-(E)-butenyl 4-diphosphate + H+ + NADH => Dimethylallyl diphosphate + H2O + NAD+ in the cytosol. 1-hydroxy-2-methyl-2-(E)-butenyl 4-diphosphate reductase (dmpp) (EC 1.17.1.2), encoded by SEEE0166_RS37535.
- 1-hydroxy-2-methyl-2-(E)-butenyl 4-diphosphate + H+ + NADPH <=> Dimethylallyl diphosphate + H2O + NADP+ in the cytosol. 4-hydroxy-3-methylbut-2-enyl diphosphate reductase (NADP), reversible (EC 1.17.1.2), encoded by SEEE0166_RS37535.
- 1-hydroxy-2-methyl-2-(E)-butenyl 4-diphosphate + H+ + NADH => H2O + Isopentenyl diphosphate + NAD+ in the cytosol. 1-hydroxy-2-methyl-2-(E)-butenyl 4-diphosphate reductase (ipdp) (EC 1.17.1.2), encoded by SEEE0166_RS37535.
- 2-trans,6-trans,10-trans-geranylgeranyl diphosphate(3-) + Isopentenyl diphosphate => all-trans-Pentaprenyl diphosphate + Diphosphate in the cytosol. geranylgeranyltranstransferase (EC 2.5.1.81), encoded by SEEE0166_RS25135.
- Isopentenyl diphosphate + all-trans-Pentaprenyl diphosphate => all-trans-Hexaprenyl diphosphate + Diphosphate in the cytosol. trans-pentaprenyltranstransferase (EC 2.5.1.90), encoded by SEEE0166_RS25135.
- all-trans-Hexaprenyl diphosphate + Isopentenyl diphosphate => all-trans-Heptaprenyl diphosphate + Diphosphate in the cytosol. trans-hexaprenyltranstransferase (EC 2.5.1.30), encoded by SEEE0166_RS25135.
- all-trans-Heptaprenyl diphosphate + Isopentenyl diphosphate => all-trans-Octaprenyl diphosphate + Diphosphate in the cytosol. all-trans-Heptaprenyltransferase (EC 2.5.1.90), encoded by SEEE0166_RS25135.
- 1-hydroxy-2-methyl-2-(E)-butenyl 4-diphosphate + H+ + NADPH => H2O + Isopentenyl diphosphate + NADP+ in the cytosol. isopentenyl-diphosphateNAD(P)+ oxidoreductase (EC 1.17.1.2), encoded by SEEE0166_RS37535.
- 4-hydroxybenzoate + all-trans-Nonaprenyl diphosphate; solanesyl diphosphate <=> Nonaprenyl-4-hydroxybenzoate + Diphosphate in the cytosol. solanesyl-diphosphate:4-hydroxybenzoate nonaprenyltransferase, encoded by SEEE0166_RS30950.

Genes: SEEE0166_RS33020, SEEE0166_RS37535, SEEE0166_RS34935, 887065.3.4475.peg, SEEE0166_RS25135, SEEE0166_RS26355, SEEE0166_RS35590, SEEE0166_RS35595, SEEE0166_RS30950